Organism: Saccharomyces cerevisiae
Category: Metabolic

## Summary
The biosynthesis of cardiolipin (CL) begins in the endoplasmic reticulum. Glycerone phosphate interacts with an NADPH resulting in the release of NADP and glycerol 3-phosphate. Glycerol 3-phosphate reacts with glycerol-3-phosphate O-acyltransferase resulting in the release of 1-acyl-sn-glycerol 3-phosphate (lysophosphatidic acid or LysoPA). The resulting compound reacts with an acyl-CoA via lysophosphatidate acyltransferase, resulting in the release of a phosphatidic acid (PA or 1,2-diacyl-sn-glycerol 3-phosphate). Phosphatidic acid is transported to the mitochondrial outer membrane. Once in, it gets transported into the mitochondrial inner membrane. The phosphatidic acid reacts with cytidine triphosphate through a phosphatidate cytidyltransferase resulting in the release of a CDP-diacylglycerol (CDP-DG). The resulting compound reacts with a glycerol 3-phosphate through a CDP-diacylglycerol-glycerol-3-phosphate 3-phosphatidyltransferase resulting in the release of cytidine monophosphate and phosphatidylglycerophosphate (PGP). PGP reacts with phosphatidylglycerophosphatase GEP4 resulting in the release of phosphatidylglycerol (PG). PG reacts with a CDP-DG through a cardiolipin synthase resulting in the release of CL and cytidine monophosphate. Cardiolipin remodelling begins with the removal of an acyl chain to form 1-monolysocardiolipin (1-MLCL) via the lipase Cld1p. This is followed by the enzyme Taz1p transferring an acyl chain from a phospholipid (e.g. phosphatidylcholine) to reform cardiolipin.

## Steps
1. Hydrogen Ion + Glycerone phosphate + NADPH => NADP + Glycerol 3-phosphate
2. (2E)-Hexadecenoyl-CoA + Glycerol 3-phosphate => Coenzyme A + 1-palmitoylglycerol 3-phosphate; catalyst: Glycerol-3-phosphate O-acyltransferase (GPT2, SCT1)
3. Palmityl-CoA + 1-palmitoylglycerol 3-phosphate => Coenzyme A + PA(12:0/15:1(9Z)); catalyst: oleoyl-CoA: lysophosphatidate acyltransferase (LOA1, ALE1, TGL4, SLC1, TGL5)
4. Transport: PA(12:0/15:1(9Z)) [Mitochondrial Outer Membrane] => PA(12:0/15:1(9Z)) [Inner Membrane]; transporter: Ups1/Mdm35p heterodimer (UPS1, MDM35)
5. Transport: PA(12:0/15:1(9Z)) [Endoplasmic Reticulum] => PA(12:0/15:1(9Z)) [Mitochondrial Outer Membrane]; transporter: ERMES COMPLEX (MMM1, MDM12, MDM10, MDM34)
6. Cytidine triphosphate + Hydrogen Ion + PA(12:0/15:1(9Z)) => CDP-DG(12:0/15:1(9Z)) + Pyrophosphate; catalyst: Phosphatidate cytidylyltransferase (CDS1, TAM41); EC 2.7.7.41
7. CDP-DG(12:0/15:1(9Z)) + Glycerol 3-phosphate => Cytidine monophosphate + PGP(16:0/16:0) + Hydrogen Ion; catalyst: CDP-diacylglycerol--glycerol-3-phosphate 3-phosphatidyltransferase (PGS1); EC 2.7.8.5
8. Water + PGP(16:0/16:0) => PG(16:0/16:0) + Phosphate; catalyst: Phosphatidylglycerophosphatase GEP4, mitochondrial (GEP4); EC 3.1.3.27
9. PG(16:0/16:0) + CDP-DG(16:0/23:1(11Z)) => Cytidine monophosphate + Hydrogen Ion + CL(12:0/15:1(9Z)/16:0/23:1(11Z)); catalyst: Cardiolipin synthase (CMP-forming) (CRD1); EC 2.7.8.41
10. CL(12:0/15:1(9Z)/16:0/23:1(11Z)) => CL(12:0/15:1(9Z)/16:0/23:1(11Z)) (the change is not specified)
11. CL(12:0/15:1(9Z)/16:0/23:1(11Z)) => 1-MLCL(0:0/12:0/15:1(9Z)/16:0); catalyst: lipase Cldp1 (CENPK1137D_3078)
12. 1-MLCL(0:0/12:0/15:1(9Z)/16:0) => 2-MLCL(12:0/15:1(9Z)/16:0/0:0)
13. 2-MLCL(12:0/15:1(9Z)/16:0/0:0) => 2-MLCL(12:0/15:1(9Z)/16:0/0:0) (the change is not specified)
14. 2-MLCL(12:0/15:1(9Z)/16:0/0:0) => CL(12:0/15:1(9Z)/16:0/23:1(11Z)); catalyst: transacylase Taz1p (CENPK1137D_1833)

## Proteins
Glycerol-3-phosphate O-acyltransferase 2 (GPT2, P36148); Glycerol-3-phosphate O-acyltransferase 1 (SCT1, P32784); acyl-CoA:lyso-phospholipid acyltransferase (ALE1, Q08548); Probable 1-acyl-sn-glycerol-3-phosphate acyltransferase (SLC1, P33333); Lipase 4 (TGL4, P36165); Lysophosphatidic acid:oleoyl-CoA acyltransferase 1 (LOA1, Q06508); Lipase 5 (TGL5, Q12043); CDP-diacylglycerol--glycerol-3-phosphate 3-phosphatidyltransferase (PGS1, P25578); Phosphatidate cytidylyltransferase, mitochondrial (TAM41, P53230); Phosphatidylglycerophosphatase GEP4, mitochondrial (GEP4, P38812); Protein UPS1, mitochondrial (UPS1, Q05776); Mitochondrial distribution and morphology protein 34 (MDM34, P53083); Phosphatidate cytidylyltransferase (CDS1, P38221); Mitochondrial distribution and morphology protein 35 (MDM35, O60200); Maintenance of mitochondrial morphology protein 1 (MMM1, P41800); Mitochondrial distribution and morphology protein 10 (MDM10, P18409); Mitochondrial distribution and morphology protein 12 (MDM12, Q92328); Cardiolipin synthase (CMP-forming) (CRD1, Q07560); lipase Cldp1 (CENPK1137D_3078, N1P9W4); transacylase Taz1p (CENPK1137D_1833, N1NWI7)

## Metabolites
(2E)-Hexadecenoyl-CoA; 1-MLCL(0:0/12:0/15:1(9Z)/16:0); 1-palmitoylglycerol 3-phosphate; 2-MLCL(12:0/15:1(9Z)/16:0/0:0); CDP-DG(12:0/15:1(9Z)); CDP-DG(16:0/23:1(11Z)); CL(12:0/15:1(9Z)/16:0/23:1(11Z)); Coenzyme A; Cytidine monophosphate; Cytidine triphosphate; Glycerol 3-phosphate; Glycerone phosphate; Hydrogen Ion; NADP; NADPH; PA(12:0/15:1(9Z)); PG(16:0/16:0); PGP(16:0/16:0); Palmityl-CoA; Phosphate; Pyrophosphate; Water

Pathway: Cardiolipin Biosynthesis CL(12:0/15:1(9Z)/16:0/23:1(11Z)) (SMP0006282, PW007080)